TCA cycle IV (2-oxoglutarate decarboxylase) in an organism or community that the file does not name
Subsystem of C_symbiosum (DriesClose/Validation-PaRMMoSaHN), a genome-scale metabolic model of an organism or community that the file does not name. It holds 10 reactions and 6 genes.

1. alpha-ketoglutarate decarboxylase (rxn00442_c0), EC 4.1.1.71
   CO2 + Succinatesemialdehyde-thiamindiphosphateanion → H+ + TPP + 2-Oxoglutarate  (cytosol)
   Genes: NOEMGP_08395 or NOEMGP_13020 or NOEMGP_13055 or NOEMGP_20030

2. 2-Oxoglutarate carboxy-lyase (rxn00203_c0), EC 4.1.1.71
   H+ + 2-Oxoglutarate → CO2 + 4-Oxobutanoate  (cytosol)
   Genes: NOEMGP_08395 or NOEMGP_13020 or NOEMGP_13055 or NOEMGP_20030

3. menaquinone biosynthesis protein-related (rxn04675_c0), EC 4.1.1.71
   H+ + 2-Oxoglutarate + Isochorismate → CO2 + Pyruvate + SHCHC  (cytosol)
   Genes: NOEMGP_08395 or NOEMGP_13020 or NOEMGP_13055 or NOEMGP_20030

4. citrate hydroxymutase (rxn00973_c0), EC 4.2.1.3, 4.2.1.4
   Citrate ⇌ Isocitrate  (cytosol)
   Genes: NOEMGP_00490 or NOEMGP_01900

5. isocitrate hydro-lyase (cis-aconitate-forming) (rxn01388_c0), EC 4.2.1.3, 4.2.1.4
   Isocitrate ⇌ H2O + cis-Aconitate  (cytosol)
   Genes: NOEMGP_00490 or NOEMGP_01900

6. citrate hydro-lyase (cis-aconitate-forming) (rxn00974_c0), EC 4.2.1.3, 4.2.1.4
   Citrate ⇌ H2O + cis-Aconitate  (cytosol)
   Genes: NOEMGP_00490 or NOEMGP_01900

7. isocitrate hydro-lyase (cis-aconitate-forming) (rxn15280_c0), EC 4.2.1.3, 4.2.1.4
   D-threo-Isocitric acid ⇌ H2O + cis-Aconitate  (cytosol)
   Genes: NOEMGP_00490 or NOEMGP_01900

8. isocitrate hydro-lyase (cis-aconitate-forming) (rxn15281_c0), EC 4.2.1.3, 4.2.1.4
   D-erythro-Isocitric acid ⇌ H2O + cis-Aconitate  (cytosol)
   Genes: NOEMGP_00490 or NOEMGP_01900

9. citrate hydroxymutase (rxn15171_c0), EC 4.2.1.3, 4.2.1.4
   Citrate ⇌ D-threo-Isocitric acid  (cytosol)
   Genes: NOEMGP_00490 or NOEMGP_01900

10. citrate hydroxymutase (rxn15172_c0), EC 4.2.1.3, 4.2.1.4
   Citrate ⇌ D-erythro-Isocitric acid  (cytosol)
   Genes: NOEMGP_00490 or NOEMGP_01900

Genes: NOEMGP_08395, NOEMGP_13020, NOEMGP_13055, NOEMGP_20030, NOEMGP_00490, NOEMGP_01900